Pathway: Carbon fixation in photosynthetic organisms - Saccharolobus islandicus M.14.25
KEGG pathway sia00710
Organism: Saccharolobus islandicus M.14.25 (Prokaryotes > Archaea > Thermoproteota > Saccharolobus)
Projected from a reference pathway through KEGG orthologs, so not all of it need apply to this organism.
Class: Metabolism > Energy metabolism

## CAM (Crassulacean acid metabolism), dark (module M00168, complete in this genome)
Step 1: Phosphoenolpyruvate + CO2 => Oxaloacetate. Orthophosphate + Oxaloacetate <=> H2O + Phosphoenolpyruvate + CO2 (R00345, EC 4.1.1.31). Catalysed by phosphoenolpyruvate carboxylase: M1425_0069.
Step 2: Oxaloacetate => (S)-Malate. (S)-Malate + NAD+ <=> Oxaloacetate + NADH + H+ (R00342, EC 1.1.1.37). Catalysed by malate dehydrogenase: M1425_2725.

## Further reactions
  3-Phospho-D-glycerate => 3-Phospho-D-glyceroyl phosphate. ATP + 3-Phospho-D-glycerate <=> ADP + 3-Phospho-D-glyceroyl phosphate (R01512, EC 2.7.2.3). Catalysed by phosphoglycerate kinase: M1425_1580.
  3-Phospho-D-glyceroyl phosphate => D-Glyceraldehyde 3-phosphate. D-Glyceraldehyde 3-phosphate + Orthophosphate + NAD+ <=> 3-Phospho-D-glyceroyl phosphate + NADH + H+ (R01061, EC 1.2.1.59). Catalysed by glyceraldehyde-3-phosphate dehydrogenase (NAD(P)+) (phosphorylating): M1425_1581.
  3-Phospho-D-glyceroyl phosphate => D-Glyceraldehyde 3-phosphate. D-Glyceraldehyde 3-phosphate + Orthophosphate + NADP+ <=> 3-Phospho-D-glyceroyl phosphate + NADPH + H+ (R01063, EC 1.2.1.59). Catalysed by glyceraldehyde-3-phosphate dehydrogenase (NAD(P)+) (phosphorylating): M1425_1581.
  D-Glyceraldehyde 3-phosphate <=> Glycerone phosphate (R01015, EC 5.3.1.1). Catalysed by triosephosphate isomerase (TIM): M1425_2718.
  D-Glyceraldehyde 3-phosphate + Glycerone phosphate => D-Fructose 1,6-bisphosphate. D-Fructose 1,6-bisphosphate <=> Glycerone phosphate + D-Glyceraldehyde 3-phosphate (R01068, EC 4.1.2.13). Catalysed by fructose-bisphosphate aldolase, class I: M1425_2138.
  D-Fructose 6-phosphate + D-Glyceraldehyde 3-phosphate <=> D-Erythrose 4-phosphate + D-Xylulose 5-phosphate (R01067, EC 2.2.1.1). Catalysed by transketolase: M1425_1800, M1425_1801.
  D-Erythrose 4-phosphate + Glycerone phosphate => Sedoheptulose 1,7-bisphosphate. Sedoheptulose 1,7-bisphosphate <=> Glycerone phosphate + D-Erythrose 4-phosphate (R01829, EC 4.1.2.13). Catalysed by fructose-bisphosphate aldolase, class I: M1425_2138.
  Sedoheptulose 7-phosphate + D-Glyceraldehyde 3-phosphate <=> D-Ribose 5-phosphate + D-Xylulose 5-phosphate (R01641, EC 2.2.1.1). Catalysed by transketolase: M1425_1800, M1425_1801.
  D-Ribose 5-phosphate <=> D-Ribulose 5-phosphate (R01056, EC 5.3.1.6). Catalysed by ribose 5-phosphate isomerase A: M1425_1244.

## Modules complete in this genome
  CAM (Crassulacean acid metabolism), dark (M00168)
